reductive TCA cycle II in an organism or community that the file does not name
Subsystem of miBC2022_Adlercreutzia_aquisgranensis_DSM108611-draft (thh32/MiMiC2), a genome-scale metabolic model of an organism or community that the file does not name. It holds 10 reactions and 7 genes.

- NAD + L-Malate <=> H+ + NADH + Oxaloacetate in the cytosol. (S)-malate:NAD+ oxidoreductase (EC 1.1.1.37), encoded by NODE_11_length_131624_cov_385.780763_109542_110462.
- Citrate <=> Isocitrate in the cytosol. citrate hydroxymutase (EC 4.2.1.3, 4.2.1.4), encoded by NODE_8_length_153514_cov_386.086205_152390_149760.
- Isocitrate <=> H2O + cis-Aconitate in the cytosol. isocitrate hydro-lyase (cis-aconitate-forming) (EC 4.2.1.3, 4.2.1.4), encoded by NODE_8_length_153514_cov_386.086205_152390_149760.
- Citrate <=> H2O + cis-Aconitate in the cytosol. citrate hydro-lyase (cis-aconitate-forming) (EC 4.2.1.3, 4.2.1.4), encoded by NODE_8_length_153514_cov_386.086205_152390_149760.
- D-threo-Isocitric acid <=> H2O + cis-Aconitate in the cytosol. isocitrate hydro-lyase (cis-aconitate-forming) (EC 4.2.1.3, 4.2.1.4), encoded by NODE_8_length_153514_cov_386.086205_152390_149760.
- D-erythro-Isocitric acid <=> H2O + cis-Aconitate in the cytosol. isocitrate hydro-lyase (cis-aconitate-forming) (EC 4.2.1.3, 4.2.1.4), encoded by NODE_8_length_153514_cov_386.086205_152390_149760.
- CO2 + H+ + Acetyl-CoA + 2 Reducedferredoxin <=> Pyruvate + CoA + 2 Oxidizedferredoxin in the cytosol. pyruvate ferredoxin oxidoreductase (EC 1.2.7.1), encoded by (NODE_14_length_88975_cov_377.936635_66032_62499 or NODE_8_length_153514_cov_386.086205_22486_18887) and NODE_2_length_231501_cov_405.541759_175921_177087.
- ATP + 2-Oxoglutarate + H2CO3 => H+ + ADP + Phosphate + Oxalosuccinate in the cytosol. rxn11735 (EC 6.4.1.7), encoded by NODE_20_length_14967_cov_396.822968_7198_5396 and NODE_20_length_14967_cov_396.822968_5312_3972.
- Citrate <=> D-threo-Isocitric acid in the cytosol. citrate hydroxymutase (EC 4.2.1.3, 4.2.1.4), encoded by NODE_8_length_153514_cov_386.086205_152390_149760.
- Citrate <=> D-erythro-Isocitric acid in the cytosol. citrate hydroxymutase (EC 4.2.1.3, 4.2.1.4), encoded by NODE_8_length_153514_cov_386.086205_152390_149760.